One subsystem of Gut microbiome atlas model msp_0087, a genome-scale metabolic model of Lachnospira pectinoschiza (metagenomic species pangenome msp_0087): 4 reactions.
The model file names no subsystems; reactions are grouped by the subsystem or pathway that their identifiers have in BiGG, VMH, KEGG or MetaCyc, so a group may be only a fragment of its pathway.

1. Selenomethionine methanethiol-lyase (deaminating), EC 4.4.1.11
   H2O + Selenomethionine <-> NH3 + 2-Oxobutyrate + Methaneselenol  (cytosol)

2. ATP:sulfate adenylyltransferase, EC 2.7.7.4
   ATP + Selenate <-> PPi + Adenylylselenate  (cytosol)

3. Selenocystathionine L-homocysteine-lyase (deaminating), EC 4.4.1.8
   H2O + Selenocystathionine -> NH3 + Pyruvate + Selenohomocysteine  (cytosol)

4. Hydrogen selenide:NADP+ oxidoreductase, EC 1.8.1.-
   3 NADPH + 3 H+ + Selenite -> 3 H2O + 3 NADP + Selenide  (cytosol)

Subsystem: Selenocompound metabolism